One subsystem of L_lactis_310 (DriesClose/Validation-PaRMMoSaHN), a genome-scale metabolic model of an organism or community that the file does not name: 4 reactions and 2 genes.

- Homocysteine + 5-Methyltetrahydropteroyltri-L-glutamate => L-Methionine + Tetrahydropteroyltri-L-glutamate in the cytosol. 5-Methyltetrahydropteroyltri-L-glutamate:L-homocysteine S-methyltransferase (EC 2.1.1.14), encoded by MAHDIM_07165.
- H2O + ATP + L-Methionine => PPi + Phosphate + H+ + S-Adenosyl-L-methionine in the cytosol. ATP:L-methionine S-adenosyltransferase (EC 2.5.1.6, 2.4.2.13), encoded by MAHDIM_11030.
- 5-Methyltetrahydropteroyltri-L-glutamate + Selenohomocysteine <=> Tetrahydropteroyltri-L-glutamate + Selenomethionine in the cytosol. 5-methyltetrahydropteroyltri-L-glutamate:L-selenohomocysteine Se-methyltransferase (EC 2.1.1.14), encoded by MAHDIM_07165.
- H2O + ATP + Selenomethionine => PPi + Phosphate + H+ + Se-Adenosylselenomethionine in the cytosol. ATP:L-selenomethione S-adenosyltransferase (EC 2.5.1.6, 2.4.2.13), encoded by MAHDIM_11030.

Genes: MAHDIM_11030, MAHDIM_07165

Subsystem: S-adenosyl-L-methionine cycle II